One subsystem of GCF_964252575.1 (pascalaldo/bigg_models_data), a genome-scale metabolic model of an organism or community that the file does not name: 12 reactions and 16 genes.
The model file names no subsystems; reactions are grouped by the subsystem or pathway that their identifiers have in BiGG, VMH, KEGG or MetaCyc, so a group may be only a fragment of its pathway.

1. Aminopyrimidine aminohydrolase
   H2O + Thiamin -> 4-Amino-5-hydroxymethyl-2-methylpyrimidine + 4-Methyl-5-(2-hydroxyethyl)-thiazole + H+  (cytosol)

2. 4-(cytidine 5'-diphospho)-2-C-methyl-D-erythritol kinase
   4-(cytidine 5'-diphospho)-2-C-methyl-D-erythritol + ATP -> 2-phospho-4-(cytidine 5'-diphospho)-2-C-methyl-D-erythritol + ADP + H+  (cytosol)
   Genes: CLOINNGCF_964252575_04555

3. ATP:GTP 3'-diphosphotransferase, EC 2.7.6.5
   ATP + GTP -> AMP + Guanosine 3'-diphosphate 5'-triphosphate + H+  (cytosol)
   Genes: CLOINNGCF_964252575_13925

4. NAD kinase
   ATP + NAD+ -> ADP + NADP+ + H+  (cytosol)
   Genes: CLOINNGCF_964252575_03890

5. Purine-nucleoside phosphorylase
   Phosphate + N Ribosylnicotinamide <-> Nicotinamide + Alpha-D-Ribose 1-phosphate + H+  (cytosol)
   Genes: CLOINNGCF_964252575_18930

6. Staphyloferrin A Mediated Iron Acquisition
   Fe2+ + Staphyloferrin A <-> Iron bound extracellular staphyloferrin A  (extracellular space)
   Genes: CLOINNGCF_964252575_01190

7. Staphyloferrin B Mediated Iron Acquisition
   Fe2+ + Staphyloferrin B <-> Iron bound extracellular staphyloferrin B  (extracellular space)
   Genes: CLOINNGCF_964252575_01190

8. Hydrogen peroxide reductase (thioredoxin), EC 1.11.1.15, 1.11.1.16
   Hydrogen peroxide + Reduced thioredoxin -> 2 H2O + Oxidized thioredoxin  (cytosol)
   Genes: CLOINNGCF_964252575_09930 or CLOINNGCF_964252575_12300 or CLOINNGCF_964252575_13150 or CLOINNGCF_964252575_14930 or (CLOINNGCF_964252575_01120 and CLOINNGCF_964252575_05680) or (CLOINNGCF_964252575_05680 and CLOINNGCF_964252575_07125) or (CLOINNGCF_964252575_09930 and CLOINNGCF_964252575_12300) or (CLOINNGCF_964252575_11060 and CLOINNGCF_964252575_12300) or (CLOINNGCF_964252575_12300 and CLOINNGCF_964252575_14930)

9. Thiazole phosphate synthesis
   ATP + L-Cysteine + 1-deoxy-D-xylulose 5-phosphate + L-Tyrosine -> 4-Hydroxy-benzyl alcohol + 4-Methyl-5-(2-phosphoethyl)-thiazole + L-Alanine + AMP + CO2 + H2O + Diphosphate + H+  (cytosol)
   Genes: CLOINNGCF_964252575_00845

10. Thiamine diphosphokinase
   ATP + Thiamin -> AMP + Thiamine diphosphate + H+  (cytosol)
   Genes: CLOINNGCF_964252575_19380

11. GcvH-L complex ADP ribosylation
   N-Lipoyl gcvh-L protein + NAD+ -> N-Lipoyl ADP-ribose gcvh-L protein + Nicotinamide  (cytosol)

12. GcvH-L complex reverse ADP ribosylation
   N-Lipoyl ADP-ribose gcvh-L protein + H2O -> ADPribose + N-Lipoyl gcvh-L protein + H+  (cytosol)
   Genes: CLOINNGCF_964252575_04610

Subsystem: Cofactor and Prosthetic Group Metabolism